Galactose metabolism in Francisella tularensis subsp. tularensis WY96-3418
Subsystem of 418136.12 (emmamglass/PATHGENN), a genome-scale metabolic model of Francisella tularensis subsp. tularensis WY96-3418. It holds 6 reactions and 6 genes.
The model file names no subsystems; reactions are grouped by the subsystem or pathway that their identifiers have in BiGG, VMH, KEGG or MetaCyc, so a group may be only a fragment of its pathway.
Gene identifiers with a prefix, such as ftw:FTW_0588, appear to be sequence matches in KEGG and can belong to other species.

- UDP-glucose <-> UDP-galactose in the cytosol. 4-epimerase (EC 5.1.3.2), encoded by ftw:FTW_0588 or ftu:FTT_1462c or nmr:Nmar_0168.
- UDP-glucose + D-Galactose 1-phosphate <-> UDP-galactose + Glucose-1-phosphate in the cytosol. UDPglucose:alpha-D-galactose-1-phosphate uridylyltransferase (EC 2.7.7.12), encoded by ftw:FTW_0623.
- Stachyose + H2O <-> Manninotriose + D-Fructose in the cytosol. Stachyose Fructohydrolase (EC 3.2.1.26), encoded by ftw:FTW_1977.
- H2O + Sucrose <-> D-Fructose + ALPHA-D-GLUCOSE in the cytosol. Sucrose Alpha-Glucohydrolase (EC 3.2.1.10, 3.2.1.20, 3.2.1.26), encoded by ftw:FTW_1977.
- Melitose + H2O <-> Melibiose + D-Fructose in the cytosol. Raffinose Fructohydrolase (EC 3.2.1.26), encoded by ftw:FTW_1977.
- Galactose + ATP <-> ADP + H+ + D-Galactose 1-phosphate in the cytosol. ATP:D-galactose 1-phosphotransferase (EC 2.7.1.6), encoded by ftw:FTW_0622.

Genes: ftw:FTW_0623, ftw:FTW_0588, ftu:FTT_1462c, nmr:Nmar_0168, ftw:FTW_1977, ftw:FTW_0622